184870.0 (lanl/friendlyNets): Valine, leucine and isoleucine degradation
Organism: Varibaculum cambriense
4 reactions and 2 genes.
The model file names no subsystems; reactions are grouped by the subsystem or pathway that their identifiers have in BiGG, VMH, KEGG or MetaCyc, so a group may be only a fragment of its pathway.

1. L-Isoleucine:2-oxoglutarate aminotransferase, EC 2.6.1.42
   L-Isoleucine + 2-Oxoglutarate <-> 3MOP + L-Glutamate  (cytosol)
   Genes: WP_101930439.1

2. L-Valine:2-oxoglutarate aminotransferase, EC 2.6.1.42, 2.6.1.6
   L-Valine + 2-Oxoglutarate <-> L-Glutamate + 3-Methyl-2-oxobutanoate  (cytosol)
   Genes: WP_101930439.1

3. L-Leucine:2-oxoglutarate aminotransferase, EC 2.6.1.42, 2.6.1.6, 2.6.1.67
   2-Oxoglutarate + L-Leucine <-> 4MOP + L-Glutamate  (cytosol)
   Genes: WP_101930439.1

4. acetyl-CoA:propanoyl-CoA 2-C-acetyltransferase, EC 2.3.1.16, 2.3.1.9
   Acetyl-CoA + Propionyl-CoA <-> 2-Methylacetoacetyl-CoA + CoA  (cytosol)
   Genes: WP_180773423.1